Gut microbiome atlas model msp_0970, a genome-scale metabolic model of Collinsella bouchesdurhonensis (metagenomic species pangenome msp_0970): subsystems with one or two reactions
The model file names no subsystems; reactions are grouped by the subsystem or pathway that their identifiers have in BiGG, VMH, KEGG or MetaCyc, so a group may be only a fragment of its pathway.

(aminomethyl)phosphonate degradation
- H2O + PPi → 2 Phosphate + 2 H+ in the cytosol. Pyrophosphate phosphohydrolase (EC 3.6.1.1), no gene assigned.

nylon-6 oligomer degradation
- H2O + N-(6-Aminohexanoyl)-6-aminohexanoate ⇌ 2 Epsilcapramine in the cytosol. N-(6-Aminohexanoyl)-6-aminohexanoate amidohydrolase (EC 3.5.1.46), no gene assigned.

pyruvate fermentation to acetate and lactate I
- NAD + CoA + Pyruvate → NADH + CO2 + Acetyl-CoA in the cytosol. pyruvate:NAD+ 2-oxidoreductase (CoA-acetylating) (EC 1.2.4.1, 1.8.1.4, 2.3.1.12, 1.2.1.51), no gene assigned.

superpathway of chorismate metabolism
- H2O + GTP → Formate + H+ + 7,8-Dihydroneopterin 3'-triphosphate in the cytosol. GTP 7,8-8,9-dihydrolase (EC 3.5.4.16), no gene assigned.

S-methyl-5-thio-alpha-D-ribose 1-phosphate degradation II
- MTTL + O-Acetyl-L-homoserine → Acetate + L-Methionine + H+ in the cytosol. O-Acetyl-L-homoserine acetate-lyase (adding methanethiol) (EC 2.5.1.49, 4.2.99.10), no gene assigned.

glycerol degradation V
- Phosphoenolpyruvate + Glycerone → Pyruvate + Glycerone-phosphate in the cytosol. Phosphoenolpyruvate:glycerone phosphotransferase (EC 2.7.1.121), no gene assigned.

choline-O-sulfate degradation
- H2O + Choline sulfate → Sulfate + H+ + Choline in the cytosol. Choline sulfate sulfohydrolase (EC 3.1.6.6), no gene assigned.

Biotin metabolism
- PPi + Biotinyl-5-AMP → ATP + H+ + BIOT in the cytosol. Biotin:CoA ligase (AMP-forming) (EC 6.2.1.11, 6.3.4.9, 6.3.4.10, 6.3.4.11, 6.3.4.15), no gene assigned.
- Biotinyl-5-AMP + Apo-[carboxylase] → AMP + Holo-[carboxylase] in the cytosol. Biotinyl-5'-AMP:apo-[carboxylase] ligase (AMP-forming) (EC 6.3.4.9, 6.3.4.10, 6.3.4.11, 6.3.4.15), no gene assigned.

L-idonate degradation
- NADH + H+ + 5-Dehydrogluconate → NAD + GLCN in the cytosol. D-Gluconate:NAD+ 5-oxidoreductase (EC 1.1.1.69), no gene assigned.
- NADPH + H+ + 5-Dehydrogluconate → NADP + GLCN in the cytosol. D-Gluconate:NADP+ 5-oxidoreductase (EC 1.1.1.69), no gene assigned.

sedoheptulose bisphosphate bypass
- ATP + Sedoheptulose7-phosphate → ADP + Sedoheptulose 1,7-bisphosphate in the cytosol. ATP:Sedoheptulose 7-phosphate 1-phosphotransferase (EC 2.7.1.11), no gene assigned.

L-lysine biosynthesis I
- Pyruvate + L-Aspartate4-semialdehyde → 2 H2O + H+ + Dihydrodipicolinate in the cytosol. L-Aspartate-4-semialdehyde hydro-lyase (adding pyruvate and (EC 4.2.1.52), no gene assigned.

Cyanoamino acid metabolism
- H2O + (R)-Amygdalin → D-Glucose + (R)-Prunasin in the cytosol. amygdalin beta-glucosidase (EC 3.2.1.117), no gene assigned.
- H2O + (R)-Prunasin → D-Glucose + Mandelonitrile in the cytosol. (R)-Prunasin beta-D-glucohydrolase (EC 3.2.1.118), no gene assigned.

Tyrosine metabolism
- ATP + CoA + H+ + 4-Hydroxyphenylacetate → PPi + AMP + 4-Hydroxyphenylacetyl-CoA in the cytosol. 4-Hydroxyphenylacetate:CoA ligase (AMP-forming) (EC 6.2.1.30, 6.2.1.-), no gene assigned.
- NADH + H+ + 3,4-Dihydroxymandelaldehyde → NAD + 3,4-Dihydroxyphenylethyleneglycol in the cytosol. 3,4-Dihydroxyphenylethyleneglycol:NAD+ oxidoreductase (EC 1.1.1.1), no gene assigned.

Polyketide sugar unit biosynthesis
- 2-Oxoglutarate + dTDP-4-amino-4,6-dideoxy-D-glucose → L-Glutamate + dTDP-4-oxo-6-deoxy-D-glucose in the cytosol. dTDP-4-amino-4,6-dideoxy-D-glucose:2-oxoglutarate aminotransferase (EC 2.6.1.33), no gene assigned.

Ascorbate and aldarate metabolism
- 2 H2O + NAD + Glucurone → NADH + 3 H+ + D-Glucarate in the cytosol. D-Glucuronolactone:NAD+ oxidoreductase (EC 1.2.1.3), no gene assigned.
- L-Ascorbate + H+ + Protein N-pros-phosphohistidine → Protein histidine + L-Ascorbate 6-phosphate in the cytosol. rxn07486 (EC 2.7.1.69), no gene assigned.

methylglyoxal degradation VI
- NADH + H+ + D-Lactaldehyde → NAD + (R)-1,2-Propanediol in the cytosol. (R)-Propane-1,2-diol:NAD+ oxidoreductase (EC 1.1.1.77), no gene assigned.

superpathway of seleno-compound metabolism
- O-Acetyl-L-serine + Selenide ⇌ Acetate + H+ + Selenocysteine in the cytosol. O3-Acetyl-L-serine acetate-lyase (adding hydrogen sulfide) (EC 2.5.1.47), no gene assigned.

D-Arginine and D-ornithine metabolism
- H2O + NADP + 2,4-Diaminopentanoate ⇌ NADPH + NH3 + H+ + 2-Amino-4-oxopentanoate in the cytosol. D-threo-2,4-diaminopentanoate:NADP+ oxidoreductase(phosphorylating) (EC 1.2.1.12, 1.4.1.12), no gene assigned.

Steroid biosynthesis
- S-Adenosyl-L-methionine + Zymosterol → S-Adenosyl-homocysteine + H+ + Fecosterol in the cytosol. S-Adenosyl-L-methionine:zymosterol C-methyltransferase (EC 2.1.1.41), no gene assigned.
- S-Adenosyl-L-methionine + Cycloartenol → S-Adenosyl-homocysteine + H+ + 24-Methylenecycloartanol in the cytosol. rxn07312 (EC 2.1.1.41), no gene assigned.

enterobacterial common antigen biosynthesis
- 2-Oxoglutarate + dTDP-4-amino-4,6-dideoxy-D-galactose → L-Glutamate + dTDP-4-oxo-6-deoxy-D-glucose in the cytosol. dTDP-4-amino-4,6-dideoxy-D-galactose:2-oxoglutarate aminotransferase (EC 2.6.1.59, 2.6.1.33), no gene assigned.
- UDP-N-acetylglucosamine + Undecaprenylphosphate ⇌ UMP + Undecaprenyl diphospho N-acetyl-glucosamine in the cytosol. UDP-N-acetylglucosamine:undecaprenylphosphate N-acetylglucosamine -1-phosphate transferase (EC 2.7.8.33), no gene assigned.

Lipopolysaccharide biosynthesis
- UDP-N-acetylglucosamine + HMA → UDP-3-O-(beta-hydroxymyristoyl)-N-acetylglucosamine + ACP in the cytosol. (R)-3-Hydroxytetradecanoly-[acyl-carrier-protein]:UDP-N-acetyl- (EC 2.3.1.129), no gene assigned.
- H2O + UDP-3-O-(beta-hydroxymyristoyl)-N-acetylglucosamine → Acetate + UDP-3-O-(beta-hydroxymyristoyl)-D-glucosamine in the cytosol. UDP-3-O-acetylglucosamine deacetylase (EC 3.5.1.-), no gene assigned.

lactose degradation II
- H2O + 3-Ketolactose → beta-D-Glucose + 3-Keto-beta-D-galactose in the cytosol. 3-Ketolactose galactohydrolase (EC 3.2.1.23), no gene assigned.

Caprolactam degradation
- NADPH + H+ + 6-Oxohexanoate → NADP + 6-Hydroxyhexanoate in the cytosol. 6-Hydroxyhexanoate:NADP+ oxidoreductase (EC 1.1.1.2), no gene assigned.

acetyl-CoA fermentation to butanoate II
- NADPH + H+ + Acetoacetyl-CoA → NADP + 3-Hydroxybutanoyl-CoA in the cytosol. (S)-3-Hydroxybutanoyl-CoA:NADP+ oxidoreductase (EC 1.1.1.157), no gene assigned.

Butirosin and neomycin biosynthesis
- NADH + FMN + H+ → NAD + FMNH2 in the cytosol. FMNH2:NAD+ oxidoreductase (EC 1.5.1.29), no gene assigned.
- NADPH + FMN + H+ → NADP + FMNH2 in the cytosol. FMNH2:NADP+ oxidoreductase (EC 1.5.1.29), no gene assigned.

Limonene and pinene degradation
- H2O + NAD + Perillaldehyde → NADH + 2 H+ + Perillic acid in the cytosol. Aldehyde:NAD+ oxidoreductase (EC 1.2.1.3), no gene assigned.

Biosynthesis of ansamycins
- ribose-5-phosphate + Aminofructose 6-phosphate → Sedoheptulose7-phosphate + Iminoerythrose 4-phosphate in the cytosol. sedoheptulose-7-phosphate:D-glyceraldehyde-3-phosphate (EC 2.2.1.1), no gene assigned.

Biosynthesis of vancomycin group antibiotics
- FMN + (S)-4-Hydroxymandelate → FMNH2 + 4-Hydroxybenzoylformate in the cytosol. rxn04482, no gene assigned.

Bisphenol degradation
- Acetate + Quinol → H2O + 4-Hydroxyphenylacetate in the cytosol. aryl-ester hydrolase (EC 3.1.1.2), no gene assigned.

Naphthalene degradation
- NADH + H+ + 1-Naphthaldehyde → NAD + 1-Naphthalenemethanol in the cytosol. alcohol:NAD+ oxidoreductase (EC 1.1.1.1), no gene assigned.
- NADH + H+ + 2-Naphthaldehyde → NAD + (2-Naphthyl)methanol in the cytosol. alcohol:NAD+ oxidoreductase (EC 1.1.1.1), no gene assigned.

Metabolism of xenobiotics by cytochrome P450
- NADP + 1,2-Dihydronaphthalene-1,2-diol → NADPH + H+ + 1,2-Naphthalenediol in the cytosol. 1,2-Dihydronaphthalene-1,2-diol dehydrogenase (EC 1.3.1.20), no gene assigned.

L-tyrosine degradation IV (to 4-methylphenol)
- H+ + 4-Hydroxyphenylacetate → CO2 + p-Cresol in the cytosol. 4-hydroxyphenylacetate carboxy-lyase (EC 4.1.1.83), no gene assigned.

N-Glycan biosynthesis
- GDP-mannose + Dolichyl phosphate ⇌ GDP + Dolichyl phosphate D-mannose in the cytosol. GDPmannose:dolichyl-phosphate O-beta-D-mannosyltransferase (EC 2.4.1.83), no gene assigned.

S-adenosyl-L-methionine cycle I
- S-Ribosylhomocysteine → Homocysteine + 4-5-dihydroxy-2-3-pentanedione in the cytosol. S-(5-deoxy-D-ribos-5-yl)-L-homocysteine homocysteine-lyase (EC 4.4.1.21), no gene assigned.

Ether lipid metabolism
- Acyl-CoA + 1-Alkyl-sn-glycero-3-phosphate → CoA + 2-Acyl-1-alkyl-sn-glycero-3-phosphate in the cytosol. Acetyl-CoA:1-alkyl-sn-glycero-3-phosphate 2-O-acetyltransferase (EC 2.3.1.51), no gene assigned.

Glycosphingolipid biosynthesis - ganglio series
- H2O + GM2 → N-Acetyl-D-chondrosamine + GM3 in the cytosol. N-Acetyl-D-galactosaminyl-(N-acetylneuraminyl)-D-galactosyl-D- (EC 3.2.1.52), no gene assigned.

UREA CYCLE
- 2 ATP + NH3 + H2CO3 → 2 ADP + Phosphate + H+ + Carbamoylphosphate in the cytosol. rxn07456 (EC 6.3.5.5), no gene assigned.

Biosynthesis of unsaturated fatty acids
- NADPH + H+ + 3-Oxostearoyl-CoA → NADP + 3-Hydroxystearoyl-CoA in the cytosol. rxn07573 (EC 1.1.1.-), no gene assigned.

Lipoic acid metabolism
- ATP + H+ + Lipoate ⇌ PPi + Lipoyl-AMP in the cytosol. ATP:lipoate adenylyltransferase (EC 2.7.7.63), no gene assigned.
- Lipoyl-AMP + Apoprotein → AMP + H+ + Protein N6-(lipoyl)lysine in the cytosol. rxn07585 (EC 2.7.7.63), no gene assigned.

superpathway of cytosolic glycolysis (plants), pyruvate dehydrogenase and TCA cycle
- NAD + CoA + 2-Oxoglutarate → NADH + CO2 + Succinyl-CoA in the cytosol. 2-Oxogluterate dehydrogenase (EC 1.2.4.2, 1.8.1.4, 2.3.1.61), no gene assigned.

superpathway of fatty acid biosynthesis II (plant)
- NADH + H+ + (2E)-Hexadecenoyl-[acp] → NAD + Palmitoyl-ACP in the cytosol. enoyl-[acyl-carrier-protein] reductase (NADH) (n-C16:0) (EC 1.3.1.9), no gene assigned.

superpathway of branched chain amino acid biosynthesis
- NADPH + H+ + 2-Aceto-2-hydroxybutanoate → NADP + 2,3-Dihydroxy-3-methylvalerate in the cytosol. ketol-acid reductoisomerase (2-Acetolactate) (EC 1.1.1.86), no gene assigned.

superpathway of methylglyoxal degradation
- D-Lactate + Ubiquinone-8 → Pyruvate + Ubiquinol-8 in the cytosol. D-lactate dehydrogenase (EC 1.1.2.4), no gene assigned.

superpathway of phospholipid biosynthesis I (bacteria)
- Glycerol-3-phosphate + strcoa → CoA + 1-octadecanoyl-sn-glycerol 3-phosphate in the cytosol. stearoyl-glycerol-3-phosphate O-acyltransferase (EC 2.3.1.15), no gene assigned.

1,5-anhydrofructose degradation
- NADPH + H+ + 1,5-Anhydro-D-fructose → NADP + 1,5-Anhydro-D-mannitol in the cytosol. 1,5-anhydro-D-mannitol:NADP+ oxidoreductase (EC 1.1.1.292), no gene assigned.

Phosphonate and phosphinate metabolism
- Acetyl-CoA + Demethylphosphinothricin ⇌ CoA + N-Adpt in the cytosol. acetyl-CoA:demethylphosphinothricin N-acetyltransferase (EC 2.3.1.-, 2.3.1.183), no gene assigned.

sulfide oxidation III (persulfide dioxygenase)
- H2O + O2 + S-Sulfanylglutathione → GSH + Sulfite in the cytosol. S-sulfanylglutathione:oxygen oxidoreductase (EC 1.13.11.18), no gene assigned.

ketogluconate metabolism
- NADP + L-Sorbosonate ⇌ NADPH + H+ + 2,5-diketo-D-gluconate in the cytosol. 2-dehydro-L-idonate:NADP+ 5-oxidoreductase (EC 1.1.1.274), no gene assigned.

ATP biosynthesis
- ADP [cytosol] + Phosphate [cytosol] + 4 H+ [extracellularC] → H2O [cytosol] + ATP [cytosol] + 3 H+ [cytosol]. ATP synthase (four protons for one ATP) (periplasm) (EC 3.6.3.14, 7.1.2.2), no gene assigned.

L-leucine degradation I
- ADP + Phosphate + Isovaleryl-CoA → ATP + CoA + Isovaleric acid in the cytosol. 4-Methyl-2-oxopentanoate:NAD+ oxidoreductase (EC 1.2.1.25), no gene assigned.